Tyrosine metabolism in Anaplasma phagocytophilum str. HGE2
Subsystem of 1359159.3 (emmamglass/PATHGENN), a genome-scale metabolic model of Anaplasma phagocytophilum str. HGE2. It holds 8 reactions and 2 genes.
The model file names no subsystems; reactions are grouped by the subsystem or pathway that their identifiers have in BiGG, VMH, KEGG or MetaCyc, so a group may be only a fragment of its pathway.
Identifiers like halc:EY643_07630 are KEGG genes, often of other species, which seem to stand in for this genome's matching genes.

1. Adrenaline Oxidase (rxn21212_c), EC 1.4.3.4
   L-Adrenaline + H2O + O2 => H2O2 + Methanamine + 3,4-Dihydroxymandelaldehyde  (cytosol)
   Genes: halc:EY643_07630

2. 3,4-Dihydroxyphenylglycolaldehyde Reductase (rxn38318_c), EC 1.1.1.1
   3,4-Dihydroxymandelaldehyde + NADH + H+ <=> 3,4-Dihydroxyphenylethyleneglycol + NAD  (cytosol)
   Genes: soh:D1869_14695

3. Normetanephrine Oxidase (rxn21214_c), EC 1.4.3.4
   L-Normetanephrine + H2O + O2 => 3-Methoxy-4-hydroxyphenylglycolaldehyde + NH3 + H2O2  (cytosol)
   Genes: halc:EY643_07630

4. 4-(2-Aminoethyl)-1,2-benzenediol:oxygen (rxn27000_c), EC 1.4.3.21, 1.4.3.4, 1.4.3.6
   Dopamine + H2O + O2 => Protocatechuatealdehyde + NH3 + H2O2  (cytosol)
   Genes: halc:EY643_07630

5. Tyramine:oxygen oxidoreductase(deaminating)(flavin-containing) (rxn01715_c), EC 1.4.3.21, 1.4.3.4, 1.4.3.6
   Tyramine + H2O + O2 => 4-Hydroxyphenylacetaldehyde + NH3 + H2O2  (cytosol)
   Genes: halc:EY643_07630

6. Metanephrine Oxidase (rxn21216_c), EC 1.4.3.4
   L-Metanephrine + H2O + O2 => H2O2 + Methanamine + 3-Methoxy-4-hydroxyphenylglycolaldehyde  (cytosol)
   Genes: halc:EY643_07630

7. 3-Methoxytyramine:Oxygen Oxidoreductase (Deaminating) (Copper-Containing) (rxn03342_c), EC 1.4.3.4
   3-Methoxytyramine + H2O + O2 => 3-Methoxy-4-hydroxyphenylacetaldehyde + NH3 + H2O2  (cytosol)
   Genes: halc:EY643_07630

8. Noradrenaline Oxidase (rxn21211_c), EC 1.4.3.4
   Arterenol + H2O + O2 => NH3 + H2O2 + 3,4-Dihydroxymandelaldehyde  (cytosol)
   Genes: halc:EY643_07630

Genes: soh:D1869_14695, halc:EY643_07630